Cardiolipin Biosynthesis CL(10:0/15:0/i-19:0/21:0) (SMP0178088)

Organism: Homo sapiens
Category: Metabolite Pathway / Metabolic

Description:
Cardiolipin (CL) is an important component of the inner mitochondrial membrane where it constitutes about 20% of the total lipid composition. It is essential for the optimal function of numerous enzymes that are involved in mitochondrial energy metabolism (Wikipedia). Cardiolipin biosynthesis occurs mainly in the mitochondria, but there also exists an alternative synthesis route for CDP-diacylglycerol that takes place in the endoplasmic reticulum. This second route may supplement this pathway. All membrane-localized enzymes are coloured dark green in the image. First, dihydroxyacetone phosphate (or glycerone phosphate) from glycolysis is used by the cytosolic enzyme glycerol-3-phosphate dehydrogenase [NAD(+)] to synthesize sn-glycerol 3-phosphate. Second, the mitochondrial outer membrane enzyme glycerol-3-phosphate acyltransferase esterifies an acyl-group to the sn-1 position of sn-glycerol 3-phosphate to form 1-acyl-sn-glycerol 3-phosphate (lysophosphatidic acid or LPA). Third, the enzyme 1-acyl-sn-glycerol-3-phosphate acyltransferase converts LPA into phosphatidic acid (PA or 1,2-diacyl-sn-glycerol 3-phosphate) by esterifying an acyl-group to the sn-2 position of the glycerol backbone. PA is then transferred to the inner mitochondrial membrane to continue cardiolipin synthesis. Fourth, magnesium-dependent phosphatidate cytidylyltransferase catalyzes the conversion of PA into CDP-diacylglycerol. Fifth, CDP-diacylglycerol--glycerol-3-phosphate 3-phosphatidyltransferase synthesizes phosphatidylglycerophosphate (PGP). Sixth, phosphatidylglycerophosphatase and protein-tyrosine phosphatase dephosphorylates PGP to form phosphatidylglycerol (PG). Last, cardiolipin synthase catalyzes the synthesis of cardiolipin by transferring a phosphatidyl group from a second CDP-diacylglycerol to PG. It requires a divalent metal cation cofactor.

References:
PMID 16678169, PMID 21173190, PMID 22409430, PMID 18238778, PMID 16460752, PMID 24549054, PMID 7772607, PMID 14702039, PMID 17974005